One subsystem of 1262943.0 (lanl/friendlyNets), a genome-scale metabolic model of Roseburia sp. CAG:197: 34 reactions and 24 genes.
The model file names no subsystems; reactions are grouped by the subsystem or pathway that their identifiers have in BiGG, VMH, KEGG or MetaCyc, so a group may be only a fragment of its pathway.

- Cob(I)yrinate diamide + ATP + H+ -> Triphosphate + Adenosyl cobyrinate diamide in the cytosol. ATP:cob(I)yrinic acid-a,c-diamide Cobeta-adenosyltransferase (EC 2.5.1.17), encoded by CDA24193.1.
- 4 H2O + 4 ATP + 4 L-Glutamine + Adenosyl cobyrinate diamide -> 4 ADP + 4 Phosphate + 4 L-Glutamate + 4 H+ + Adenosylcobyric acid in the cytosol. adenosylcobyric acid synthase (glutamine-hydrolysing) (EC 6.3.5.10), encoded by CDA25737.1.
- tRNA-Glu + ATP + L-Glutamate -> L-Glutamyl-tRNA-Glu + PPi + AMP + H+ in the cytosol. L-Glutamate:tRNA(Glu) ligase (AMP-forming) (EC 6.1.1.17, 6.1.1.24), encoded by CDA25360.1 or CDA25360.1.
- NADPH + H+ + L-Glutamyl-tRNA-Glu <-> NADP + L-Glutamate1-semialdehyde + tRNA-Glu in the cytosol. L-glutamate-semialdehyde: NADP+ oxidoreductase(L-glutamyl-tRNA(Glu)-forming) (EC 1.2.1.70), encoded by CDA23943.1.
- 5-Aminolevulinate <-> L-Glutamate1-semialdehyde in the cytosol. (S)-4-Amino-5-oxopentanoate 4,5-aminomutase (EC 5.4.3.8), encoded by CDA23942.1.
- (R)-1-Aminopropan-2-yl phosphate + Adenosylcobyric acid + ATP -> Adenosyl cobinamide phosphate + ADP + Phosphate + H+ in the cytosol. adenosylcobyric acid:(R)-1-aminopropan-2-yl phosphate ligase (EC 6.3.1.10), encoded by CDA24887.1.
- GTP + Adenosyl cobinamide phosphate -> Adenosylcobinamide-GDP + PPi + H+ in the cytosol. Adenosyl cobinamide phosphate guanyltransferase (EC 2.7.7.62), encoded by CDA24883.1.
- alpha-Ribazole + Adenosylcobinamide-GDP <-> Calomide + H+ + GMP in the cytosol. Adenosylcobalamin 5'-phosphate synthase (EC 2.7.8.26), encoded by CDA24884.1.
- 1-Aminopropan-2-ol + ATP + Adenosylcobyric acid -> ADP + Phosphate + H+ + Adenosyl cobinamide in the cytosol. adenosylcobyric acid:(R)-1-aminopropan-2-ol ligase (ADP-forming) (EC 6.3.1.10), encoded by CDA24887.1.
- Adenosyl cobinamide + ATP -> ADP + H+ + Adenosyl cobinamide phosphate in the cytosol. Adenosyl cobinamide kinase (EC 2.7.1.156), encoded by CDA24883.1.
- GTP + Adenosyl cobinamide -> GDP + H+ + Adenosyl cobinamide phosphate in the cytosol. rxn04413 (EC 2.7.1.156), encoded by CDA24883.1.
- 2 5-Aminolevulinate -> 2 H2O + H+ + Porphobilinogen in the cytosol. 5-aminolevulinate hydro-lyase (adding 5-aminolevulinate and cyclizing; porphobilinogen-forming) (EC 4.2.1.24), encoded by CDA23941.1.
- 4 Porphobilinogen + H2O -> Hydroxymethylbilane + 4 NH3 in the cytosol. porphobilinogen:(4-[2-carboxyethyl]-3-[carboxymethyl]pyrrol-2-yl)methyltransferase (hydrolysing) (EC 2.5.1.61, 4.3.1.8), encoded by CDA23944.1.
- Hydroxymethylbilane <-> UroporphyrinogenIII + H2O in the cytosol. Hydroxymethylbilane hydro-lyase(cyclizing) (EC 4.2.1.75), encoded by CDA25104.1.
- Precorrin 2 + NAD <-> Sirohydrochlorin + NADH + 2 H+ in the cytosol. S-Adenosyl-L-methionine:uroporphyrin-III C-methyltransferase (EC 1.3.1.76), encoded by CDA23940.1.
- Co2+ + Sirohydrochlorin <-> Cobalt-precorrin 2 + 2 H+ in the cytosol. sirohydrochlorin cobalt-lyase (EC 4.99.1.3), encoded by CDA24649.1.
- S-Adenosyl-L-methionine + Cobalt-precorrin 2 <-> Cobalt-factor III + S-Adenosyl-homocysteine + H+ in the cytosol. S-adenosyl-L-methionine:cobalt-factor-II C20-methyltransferase (EC 2.1.1.151), encoded by CDA26048.1.
- S-Adenosyl-L-methionine + Cobalt-precorrin 4 <-> S-Adenosyl-homocysteine + Cobalt-precorrin 5 + H+ in the cytosol. cobalt-precorrin-4 methyltransferase (EC 2.1.1.133), encoded by CDA24890.1.
- S-Adenosyl-L-methionine + Cobalt-precorrin 5B <-> Cobalt-precorrin 6 + S-Adenosyl-homocysteine + H+ in the cytosol. S-adenosyl-L-methionine:cobalt-precorrin-5B (C1)-methyltransferase (EC 2.1.1.195), encoded by CDA25270.1.
- Cobalt-precorrin 3 + S-Adenosyl-L-methionine <-> S-Adenosyl-homocysteine + Cobalt-precorrin 4 in the cytosol. precorrin-3B C17-methyltransferase (EC 2.1.1.131), encoded by CDA26045.1.
- Cobalt-precorrin 6B + S-Adenosyl-L-methionine <-> S-Adenosyl-homocysteine + H+ + Cobalt-precorrin 7 in the cytosol. rxn07588 (EC 2.1.1.-, 2.1.1.132), encoded by CDA26046.1.
- S-Adenosyl-L-methionine + Cobalt-precorrin 7 <-> S-Adenosyl-homocysteine + H+ + Cobalt-precorrin 8 in the cytosol. S-adenosyl-L-methionine:cobalt-precorrin-7 C5-methyltransferase (EC 2.1.1.289), encoded by CDA26046.1.
- Cobalt-precorrin 8 + 2 H+ <-> Cobyrinate in the cytosol. precorrin-8X methylmutase (EC 5.4.1.2, 5.4.99.60), encoded by CDA24889.1.
- 2 H2O + 2 ATP + 2 L-Glutamine + Cobyrinate -> Cob(II)yrinate diamide + 2 ADP + 2 Phosphate + 2 L-Glutamate + 2 H+ in the cytosol. cobyrinate:L-glutamine amido-ligase (ADP-forming) (EC 6.3.5.11), encoded by CDA26047.1.
- Cobalt-precorrin 7 + S-Adenosyl-L-methionine -> CO2 + S-Adenosyl-homocysteine + Cobalt-precorrin 8 in the cytosol. S-adenosyl-L-methionine:precorrin-7 C15-methyltransferase (C-12-decarboxylating) (EC 2.1.1.196), encoded by CDA26046.1.
- NADPH + H+ + Cobalt-precorrin 6 <-> NADP + Cobalt-precorrin 6B in the cytosol. precorrin-6A reductase (EC 1.3.1.54), encoded by CDA26046.1.
- H2O + Cobalt-precorrin 5 <-> Cobalt-precorrin 5B + Acetaldehyde in the cytosol. cobalt-precorrin 5A acylhydrolase (EC 3.7.1.12), encoded by CDA26044.1.
- Siroheme + 2 H+ <-> Sirohydrochlorin + Fe2+ in the cytosol. S-Adenosyl-L-methionine:uroporphyrin-III C-methyltransferase (EC 4.99.1.4), encoded by CDA23940.1.
- L-Threonine phosphate + H+ -> CO2 + (R)-1-Aminopropan-2-yl phosphate in the cytosol. L-threonine-O-3-phosphate carboxy-lyase (EC 4.1.1.81), encoded by CDA24888.1 or CDA25808.1.
- Cobinamide + ATP + H+ -> Triphosphate + Adenosyl cobinamide in the cytosol. ATP:cobinamide Cobeta-adenosyltransferase (EC 2.5.1.17), encoded by CDA24193.1.
- ATP + Cbl -> Calomide + Triphosphate in the cytosol. ATP:cob(I)alamin Co-beta-adenosyltransferase (EC 2.5.1.17), encoded by CDA24193.1.
- Nicotinate ribonucleotide + Dimethylbenzimidazole -> H+ + Niacin + alpha-Ribazole 5'-phosphate in the cytosol. Nicotinate-nucleotide:dimethylbenzimidazole phospho-D-ribosyltransferase (EC 2.4.2.21), no gene assigned.
- alpha-Ribazole 5'-phosphate + H2O -> alpha-Ribazole + Phosphate in the cytosol. alpha-ribazole 5-phosphate phosphatase (EC 3.1.3.73), encoded by CDA24886.1.
- NAD + 7(1)-Hydroxychlorophyll a -> NADH + H+ + Chlorophyll b in the cytosol. 7(1)-hydroxychlorophyll-a:NAD+ oxidoreductase (EC 1.1.1.294), no gene assigned.

Genes: CDA24890.1, CDA24887.1, CDA23944.1, CDA25104.1, CDA24193.1, CDA25360.1, CDA23941.1, CDA23940.1, CDA24888.1, CDA25808.1, CDA24883.1, CDA23942.1, CDA25737.1, CDA24889.1, CDA26044.1, CDA24649.1, CDA25270.1, CDA24886.1, CDA24884.1, CDA26047.1, CDA26045.1, CDA26046.1, CDA23943.1, CDA26048.1

Subsystem: Porphyrin and chlorophyll metabolism